Glyoxylate and dicarboxylate metabolism in an organism or community that the file does not name
Subsystem of SRR9205939.asm1 (Gibbons-Lab/2021_microbiome_course_data), a genome-scale metabolic model of an organism or community that the file does not name. It holds 4 reactions and 5 genes.
The model file names no subsystems; reactions are grouped by the subsystem or pathway that their identifiers have in BiGG, VMH, KEGG or MetaCyc, so a group may be only a fragment of its pathway.

- 4 Hydroxy 2 oxoglutarate ⇌ Glyoxylate + Pyruvate in the cytosol. 2-dehydro-3-deoxy-phosphogluconate aldolase (EC 4.1.3.16, 4.1.3.42), encoded by k141_86_45. Rhea 18169, 18170; KEGG R00470; MetaNetX MNXR97219.
- Glyoxylate + H2O + NAD+ → 2 H+ + NADH + Oxalate in the cytosol. Glyoxylate oxidase, encoded by k141_77_41. MetaNetX MNXR100304.
- Glyoxylate + L-Serine ⇌ Glycine + Hydroxypyruvate in the cytosol. Serine-glyoxilate aminotransferase (EC 2.6.1.45), no gene assigned. Rhea 19125, 19126; KEGG R00588; MetaNetX MNXR104361.
- (R)-3-Hydroxybutyryl-CoA ⇌ Crotonoyl-CoA + H2O in the cytosol. (3R)-3-Hydroxybutanoyl-CoA hydro-lyase (EC 4.2.1.55), encoded by k141_31_2 or k141_62_9 or k141_89_58. MetaNetX MNXR94890.

Genes: k141_86_45, k141_77_41, k141_31_2, k141_62_9, k141_89_58